One subsystem of Model Exported from COBRA Toolbox (duartetorreserick/Genome-scale_metabolic_reconstruction), a genome-scale metabolic model of an organism or community that the file does not name: 4 reactions and 20 genes.
The model file names no subsystems; reactions are grouped by the subsystem or pathway that their identifiers have in BiGG, VMH, KEGG or MetaCyc, so a group may be only a fragment of its pathway.

1. Phosphoethanolamine phosphohydrolase, EC 3.1.3.75
   H2O + O-phosphoethanolamine => phosphate + ethanolamine  (cytosol)
   Genes: G_PHVUL.010G140900 or G_PHVUL.010G141200 or G_PHVUL.010G140800 or G_PHVUL.010G141050 or G_PHVUL.005G160800 or G_PHVUL.005G160900 or G_PHVUL.002G304600

2. 2.1.1.103-RXN
   S-adenosyl-L-methionine + O-phosphoethanolamine => S-adenosyl-L-homocysteine + H+ + N-methylethanolamine phosphate  (cytosol)
   Genes: G_PHVUL.008G231000 or G_PHVUL.004G150500 or G_PHVUL.007G191900 or G_PHVUL.007G108000 or G_PHVUL.007G274300 or G_PHVUL.001G161900 or G_PHVUL.001G236300 or G_PHVUL.002G330400

3. 2.1.1.71-RXN
   S-adenosyl-L-methionine + a phosphatidyl-N-methylethanolamine => S-adenosyl-L-homocysteine + H+ + a phosphatidyl-N-dimethylethanolamine  (cytosol)
   Genes: G_PHVUL.010G161400 or G_PHVUL.002G083300

4. 2.7.7.15-RXN
   H+ + phosphocholine + CTP => diphosphate + CDP-choline  (cytosol)
   Genes: G_PHVUL.009G242400 or G_PHVUL.008G290600 or G_PHVUL.006G002900

Subsystem: Glycerophospholipid metabolism